EMBL GEMs Enterococcus casseliflavus EC20: Carbohydrates and related molecules
Organism: Enterococcus casseliflavus EC20
11 reactions and 10 genes.
The model file names no subsystems; reactions are grouped by the subsystem or pathway that their identifiers have in BiGG, VMH, KEGG or MetaCyc, so a group may be only a fragment of its pathway.

1. Arabinose reductase (ARABRr), EC 1.1.1.2, 1.1.1.21
   L-Arabinose + H+ + NADPH <-> NADP+ + L Arabinitol  (cytosol)
   Genes: WP_015510083.1 or WP_015510505.1

2. Beta glucosidase  cellobiose (BG_CELLB), EC 3.2.1.21, 3.2.1.74
   H2O + Cellobiose -> 2 D-Glucose  (extracellular space)
   Genes: P0G38_RS10370 [WP_008378424_1]

3. Beta glucosidase  methyl alpha D glucoside (BG_MADG), EC 3.2.1.21
   H2O + Alpha Methyl D glucoside -> D-Glucose + Methanol  (extracellular space)
   Genes: P0G38_RS10370 [WP_008378424_1]

4. Beta glucosidase (BG_MBDG), EC 3.2.1.21
   H2O + Beta Methylglucoside -> D-Glucose + Methanol  (extracellular space)
   Genes: P0G38_RS10370 [WP_008378424_1]

5. Glyoxalate carboligase (GLXCBL), EC 4.1.1.47
   2 Glyoxylate + H+ -> CO2 + 2 Hydroxy 3 oxopropanoate  (cytosol)
   Genes: WP_015509859.1

6. 2 hydroxy 3 oxopropionate reductase  NAD (HOXPRx), EC 1.1.1, 1.1.1.60
   (R)-Glycerate + NAD+ <-> H+ + NADH + 2 Hydroxy 3 oxopropanoate  (cytosol)
   Genes: WP_015509569.1

7. Alpha N arabinofuranosidase (LAAF)
   3 H2O + Alpha L Arabinan -> 3 L-Arabinose  (extracellular space)
   Genes: WP_015508892.1 or WP_015508906.1

8. Methyl cis aconitase (MCA)
   2-Methylcitrate <-> Methylisocitrate  (cytosol)

9. B phosphoglucomutase (PGMT_B), EC 5.4.2.6
   Beta D glucose 6 phosphate <-> Beta D Glucose 1 phosphate  (cytosol)
   Genes: WP_015508694.1

10. Salicin 6 phosphate glucohydrolase (S6PG), EC 3.2.1.86
   H2O + Salicin 6-phosphate -> D-Glucose 6-phosphate + 2 Hydroxymethyl phenol  (cytosol)
   Genes: WP_015508755.1 or WP_015508964.1

11. D sorbitol dehydrogenase (SORD_D), EC 1.1.99.21
   FAD + D-Sorbitol <-> FADH2 + L Sorbose  (cytosol)